# De Novo Triacylglycerol Biosynthesis TG(16:0/22:5(4Z,7Z,10Z,13Z,16Z)/16:0) (SMP0152052)

Organism: Bos taurus
Category: Metabolite Pathway / Metabolic
Propagated by homology from SMP0018070

## Summary
A triglyceride (TG, triacylglycerol, TAG, or triacylglyceride) is an ester derived from glycerol and three fatty acids. Triglycerides are the main constituents of body fat in humans and other animals, as well as vegetable fat. They are also present in the blood to enable the bidirectional transference of adipose fat and blood glucose from the liver, and are a major component of human skin oils. (Wikipedia) De novo biosynthesis of triglycerides is also known as the phosphatidic acid pathway, and it is mainly associated with the liver and adipose tissue. All membrane-localized enzymes are coloured dark green in the image. First, dihydroxyacetone phosphate (or glycerone phosphate) from glycolysis is used by the cytosolic enzyme glycerol-3-phosphate dehydrogenase [NAD(+)] to synthesize sn-glycerol 3-phosphate. Second, the mitochondrial outer membrane enzyme glycerol-3-phosphate acyltransferase esterifies an acyl-group to the sn-1 position of sn-glycerol 3-phosphate to form 1-acyl-sn-glycerol 3-phosphate (lysophosphatidic acid or LPA). The next three steps are localized to the endoplasmic reticulum membrane. The enzyme 1-acyl-sn-glycerol-3-phosphate acyltransferase converts LPA into phosphatidic acid (1,2-diacyl-sn-glycerol 3-phosphate) by esterifying an acyl-group to the sn-2 position of the glycerol backbone. Next, magnesium-dependent phosphatidate phosphatase catalyzes the conversion of phosphatidic acid into diacylglycerol. Last, the enzyme diacylglycerol O-acyltransferase synthesizes triacylglycerol from diacylglycerol and a fatty acyl-CoA.

## Proteins
Glycerol-3-phosphate dehydrogenase [NAD(+)], cytoplasmic (GPD1, Q5EA88)

## Metabolites
Coenzyme A; DG(16:0/22:5(4Z,7Z,10Z,13Z,16Z)/0:0); Dihydroxyacetone phosphate; Glycerol 3-phosphate; Hydrogen Ion; LysoPA(16:0/0:0); NAD; NADH; Osbondoyl-CoA; PA(16:0/22:5(4Z,7Z,10Z,13Z,16Z)); Phosphate; TG(16:0/22:5(4Z,7Z,10Z,13Z,16Z)/16:0); Water

## Reactions among these elements
1. Dihydroxyacetone phosphate + NADH => Glycerol 3-phosphate + NAD; catalysed by Glycerol-3-phosphate dehydrogenase [NAD(+)], cytoplasmic (GPD1)
2. LysoPA(16:0/0:0) + Osbondoyl-CoA => Coenzyme A + PA(16:0/22:5(4Z,7Z,10Z,13Z,16Z)); catalysed by 1-Acyl-sn-glycerol-3-phosphate acyltransferase (AGPAT1)
3. PA(16:0/22:5(4Z,7Z,10Z,13Z,16Z)) + Water => DG(16:0/22:5(4Z,7Z,10Z,13Z,16Z)/0:0) + Phosphate; catalysed by Phosphatidate phosphatase

## References
PMID 16305752, PMID 16276094, PMID 11860120, PMID 19393038, PMID 11827942, PMID 12077321